# Cardiolipin Biosynthesis CL(8:0/10:0/i-13:0/14:0) (SMP0670454)

Organism: Rattus norvegicus
Category: Metabolite Pathway / Metabolic
Propagated by homology from SMP0228369

## Description
Cardiolipin (CL) is an important component of the inner mitochondrial membrane where it constitutes about 20% of the total lipid composition. It is essential for the optimal function of numerous enzymes that are involved in mitochondrial energy metabolism (Wikipedia). Cardiolipin biosynthesis occurs mainly in the mitochondria, but there also exists an alternative synthesis route for CDP-diacylglycerol that takes place in the endoplasmic reticulum. This second route may supplement this pathway. All membrane-localized enzymes are coloured dark green in the image. First, dihydroxyacetone phosphate (or glycerone phosphate) from glycolysis is used by the cytosolic enzyme glycerol-3-phosphate dehydrogenase [NAD(+)] to synthesize sn-glycerol 3-phosphate. Second, the mitochondrial outer membrane enzyme glycerol-3-phosphate acyltransferase esterifies an acyl-group to the sn-1 position of sn-glycerol 3-phosphate to form 1-acyl-sn-glycerol 3-phosphate (lysophosphatidic acid or LPA). Third, the enzyme 1-acyl-sn-glycerol-3-phosphate acyltransferase converts LPA into phosphatidic acid (PA or 1,2-diacyl-sn-glycerol 3-phosphate) by esterifying an acyl-group to the sn-2 position of the glycerol backbone. PA is then transferred to the inner mitochondrial membrane to continue cardiolipin synthesis. Fourth, magnesium-dependent phosphatidate cytidylyltransferase catalyzes the conversion of PA into CDP-diacylglycerol. Fifth, CDP-diacylglycerol--glycerol-3-phosphate 3-phosphatidyltransferase synthesizes phosphatidylglycerophosphate (PGP). Sixth, phosphatidylglycerophosphatase and protein-tyrosine phosphatase dephosphorylates PGP to form phosphatidylglycerol (PG). Last, cardiolipin synthase catalyzes the synthesis of cardiolipin by transferring a phosphatidyl group from a second CDP-diacylglycerol to PG. It requires a divalent metal cation cofactor.

## References
PMID 15057822, PMID 22673903, PMID 15489334, PMID 15632090